One subsystem of AGORA2 Mycobacterium abscessus 5S 1215, a genome-scale metabolic model of Mycobacterium abscessus 5S 1215, version 2.01: 15 reactions and 9 genes.
Reactions are grouped by the subsystem they have in other AGORA2 strains.

1. 1-deoxy-D-xylulose 5-phosphate synthase, EC 4.1.3.37
   Glyceraldehyde 3-phosphate + H+ + Pyruvate => CO2 + 1-deoxy-D-xylulose 5-phosphate  (cytoplasm)
   Genes: 1001734.3.2238.peg

2. 1-deoxy-D-xylulose reductoisomerase, reversible, EC 1.1.1.267
   1-deoxy-D-xylulose 5-phosphate + H+ + NADPH <=> 2-C-methyl-D-erythritol 4-phosphate + NADP+  (cytoplasm)
   Genes: HJ84_RS13550 or HJ84_RS13130

3. 2-C-methyl-D-erythritol 4-phosphate cytidylyltransferase, EC 2.7.7.60
   2-C-methyl-D-erythritol 4-phosphate + CTP + H+ => 4-(cytidine 5-diphospho)-2-C-methyl-D-erythritol + Diphosphate  (cytoplasm)
   Genes: HJ84_RS24005

4. 4-(cytidine 5-diphospho)-2-C-methyl-D-erythritol kinase, EC 2.7.1.148
   4-(cytidine 5-diphospho)-2-C-methyl-D-erythritol + ATP => 2-phospho-4-(cytidine 5-diphospho)-2-C-methyl-D-erythritol + ADP + H+  (cytoplasm)
   Genes: HJ84_RS15955

5. 2-C-methyl-D-erythritol 2,4-cyclodiphosphate synthase, EC 4.6.1.12
   2-phospho-4-(cytidine 5-diphospho)-2-C-methyl-D-erythritol => 2-C-methyl-D-erythritol 2,4-cyclodiphosphate + CMP  (cytoplasm)
   Genes: HJ84_RS24000

6. 2C-methyl-D-erythritol 2,4 cyclodiphosphate dehydratase, EC 1.17.7.1
   2-C-methyl-D-erythritol 2,4-cyclodiphosphate + NADH => 1-hydroxy-2-methyl-2-(E)-butenyl 4-diphosphate + H2O + NAD+  (cytoplasm)
   Genes: HJ84_RS13560

7. 1-hydroxy-2-methyl-2-(E)-butenyl 4-diphosphate reductase (dmpp), EC 1.17.1.2
   1-hydroxy-2-methyl-2-(E)-butenyl 4-diphosphate + H+ + NADH => Dimethylallyl diphosphate + H2O + NAD+  (cytoplasm)
   Genes: HJ84_RS16590

8. 4-hydroxy-3-methylbut-2-enyl diphosphate reductase (NADP), reversible, EC 1.17.1.2
   1-hydroxy-2-methyl-2-(E)-butenyl 4-diphosphate + H+ + NADPH <=> Dimethylallyl diphosphate + H2O + NADP+  (cytoplasm)
   Genes: HJ84_RS16590

9. 1-hydroxy-2-methyl-2-(E)-butenyl 4-diphosphate reductase (ipdp), EC 1.17.1.2
   1-hydroxy-2-methyl-2-(E)-butenyl 4-diphosphate + H+ + NADH => H2O + Isopentenyl diphosphate + NAD+  (cytoplasm)
   Genes: HJ84_RS16590

10. geranylgeranyltranstransferase, EC 2.5.1.81
   2-trans,6-trans,10-trans-geranylgeranyl diphosphate(3-) + Isopentenyl diphosphate => all-trans-Pentaprenyl diphosphate + Diphosphate  (cytoplasm)
   Genes: HJ84_RS09445

11. trans-pentaprenyltranstransferase, EC 2.5.1.90
   Isopentenyl diphosphate + all-trans-Pentaprenyl diphosphate => all-trans-Hexaprenyl diphosphate + Diphosphate  (cytoplasm)
   Genes: HJ84_RS09445

12. trans-hexaprenyltranstransferase, EC 2.5.1.30
   all-trans-Hexaprenyl diphosphate + Isopentenyl diphosphate => all-trans-Heptaprenyl diphosphate + Diphosphate  (cytoplasm)
   Genes: HJ84_RS09445

13. all-trans-Heptaprenyltransferase, EC 2.5.1.90
   all-trans-Heptaprenyl diphosphate + Isopentenyl diphosphate => all-trans-Octaprenyl diphosphate + Diphosphate  (cytoplasm)
   Genes: HJ84_RS09445

14. All-trans-Octaprenyltransferase
   Isopentenyl diphosphate + all-trans-Octaprenyl diphosphate => all-trans-Nonaprenyl diphosphate; solanesyl diphosphate + Diphosphate  (cytoplasm)
   Genes: HJ84_RS09445

15. isopentenyl-diphosphateNAD(P)+ oxidoreductase, EC 1.17.1.2
   1-hydroxy-2-methyl-2-(E)-butenyl 4-diphosphate + H+ + NADPH => H2O + Isopentenyl diphosphate + NADP+  (cytoplasm)
   Genes: HJ84_RS16590

Genes: HJ84_RS15955, HJ84_RS16590, HJ84_RS13550, HJ84_RS13130, 1001734.3.2238.peg, HJ84_RS09445, HJ84_RS13560, HJ84_RS24000, HJ84_RS24005

Subsystem: Terpenoid backbone biosynthesis